6-hydroxymethyl-dihydropterin diphosphate biosynthesis I in an organism or community that the file does not name
Subsystem of miBC2022_Anaerotardibacter_muris_CLA_AA_M13-draft (thh32/MiMiC2), a genome-scale metabolic model of an organism or community that the file does not name. It holds 5 reactions and 1 gene.

reaction | equation | compartment | EC | gene rule | PMID
GTP 7,8-8,9-dihydrolase | H2O + GTP => 2 H+ + Formate + 7,8-Dihydroneopterin 3'-triphosphate | cytosol | 3.5.4.16 | NODE_5_length_169996_cov_67.907809_53713_53159 | -
formamidopyrimidine nucleoside triphosphate amidohydrolase | H2O + Formamidopyrimidine nucleoside triphosphate <=> H+ + Formate + 2,5-Diaminopyrimidine nucleoside triphosphate | cytosol | 3.5.4.16 | NODE_5_length_169996_cov_67.907809_53713_53159 | -
2,5-Diaminopyrimidine nucleoside triphosphate mutase | 2,5-Diaminopyrimidine nucleoside triphosphate <=> 2,5-Diamino-6-(5'-triphosphoryl-3',4'-trihydroxy-2'-oxopentyl)- amino-4-oxopyrimidine | cytosol | 3.5.4.16 | NODE_5_length_169996_cov_67.907809_53713_53159 | -
2-Amino-4-hydroxy-6-(erythro-1,2,3-trihydroxypropyl) dihydropteridine triphosphate hydrolase | 2,5-Diamino-6-(5'-triphosphoryl-3',4'-trihydroxy-2'-oxopentyl)- amino-4-oxopyrimidine => H2O + 7,8-Dihydroneopterin 3'-triphosphate | cytosol | 3.5.4.16 | NODE_5_length_169996_cov_67.907809_53713_53159 | -
GTP 8,9-hydrolase | H2O + GTP => H+ + Formamidopyrimidine nucleoside triphosphate | cytosol | 3.5.4.16 | NODE_5_length_169996_cov_67.907809_53713_53159 | -